AGORA2 Pseudomonas stutzeri SDM LAC: Histidine metabolism
Organism: Pseudomonas stutzeri SDM LAC
17 reactions and 20 genes.
Reactions are grouped by the subsystem they have in other AGORA2 strains.

reaction | equation | compartment | EC | gene rule | PMID
ATPPRT: ATP phosphoribosyltransferase | ATP + 5-Phospho-alpha-D-ribose 1-diphosphate -> Diphosphate + 1-(5-Phosphoribosyl)-ATP | cytoplasm | 2.4.2.17 | 1109445.3.1166_2.peg or 1109445.3.3655_1.peg | -
PRATPP: phosphoribosyl-ATP pyrophosphatase | Water + 1-(5-Phosphoribosyl)-ATP -> proton + Diphosphate + 1-(5-Phosphoribosyl)-AMP | cytoplasm | 3.6.1.31 | 1109445.3.1542_4.peg | -
PRAMPC: phosphoribosyl-AMP cyclohydrolase | Water + 1-(5-Phosphoribosyl)-AMP -> 1-(5-Phosphoribosyl)-5-[(5-phosphoribosylamino)methylideneamino]imidazole-4-carboxamide | cytoplasm | 3.5.4.19 | 1109445.3.1541_5.peg | -
PRMICI: 1-(5-phosphoribosyl)-5-[(5-phosphoribosylamino)methylideneamino)imidazole-4-carboxamide isomerase | 1-(5-Phosphoribosyl)-5-[(5-phosphoribosylamino)methylideneamino]imidazole-4-carboxamide <-> 5-[(5-phospho-1-deoxyribulos-1-ylamino)methylideneamino]-1-(5-phosphoribosyl)imidazole-4-carboxamide | cytoplasm | 5.3.1.16 | 1109445.3.2994_6.peg | -
IG3PS: Imidazole-glycerol-3-phosphate synthase | L-glutamine + 5-[(5-phospho-1-deoxyribulos-1-ylamino)methylideneamino]-1-(5-phosphoribosyl)imidazole-4-carboxamide -> 5-Amino-1-(5-Phospho-D-ribosyl)imidazole-4-carboxamide + D-erythro-1-(Imidazol-4-yl)glycerol 3-phosphate + L-glutamate + proton | cytoplasm | 2.4.2.- | 1109445.3.2996_7.peg | -
IGPDH: imidazoleglycerol-phosphate dehydratase | D-erythro-1-(Imidazol-4-yl)glycerol 3-phosphate -> Water + 3-(Imidazol-4-yl)-2-oxopropyl phosphate | cytoplasm | 4.2.1.19 | 1109445.3.2997_8.peg | -
HSTPTr: Histidinol-phosphate aminotransferase (EC 2.6.1.9) | 2-Oxoglutarate + L-Histidinol phosphate <-> L-glutamate + 3-(Imidazol-4-yl)-2-oxopropyl phosphate | cytoplasm | 2.6.1.9 | 1109445.3.3657_9.peg | -
HISTP: histidinol-phosphatase | Water + L-Histidinol phosphate -> L-Histidinol + hydrogenphosphate | cytoplasm | 3.1.3.15 | 1109445.3.2545_11.peg | -
HISTD: histidinol dehydrogenase | Water + L-Histidinol + 2 Nicotinamide adenine dinucleotide -> 3 proton + L-histidine + 2 Nicotinamide adenine dinucleotide - reduced | cytoplasm | 1.1.1.23 | 1109445.3.3656_15.peg | -
HISD: Histidase | L-histidine -> Ammonium + Urocanate | cytoplasm | 4.3.1.3 | PSTU_RS0104060 | -
URCN: Urocanase | Water + Urocanate -> 4-Imidazolone-5-propanoate | cytoplasm | 4.2.1.49 | PSTU_RS0104055 | -
IZPN: Imidazolonepropionase | 4-Imidazolone-5-propanoate + Water -> N-Formimidoyl-L-glutamate + proton | cytoplasm | 3.5.2.7 | PSTU_RS0104045 | -
FGLU: formimidoylglutamase | N-Formimidoyl-L-glutamate + Water + proton -> Formamide + L-glutamate | cytoplasm | 3.5.3.8 | PSTU_RS0104050 | -
HISTDOX: L-histidinol:NAD+ oxidoreductase | L-Histidinol + Nicotinamide adenine dinucleotide <-> proton + L-Histidinal + Nicotinamide adenine dinucleotide - reduced | cytoplasm | - | PSTU_RS0119115 | -
HISTLOX: L-histidinal:NAD+ oxidoreductase | Water + L-Histidinal + Nicotinamide adenine dinucleotide -> 2 proton + L-histidine + Nicotinamide adenine dinucleotide - reduced | cytoplasm | - | PSTU_RS0119115 | -
IMACTD: Imidazole Acetaldeyde Dehydrogenase | Water + imidazole-4-acetaldehyde + Nicotinamide adenine dinucleotide -> 2 proton + imidazol-4-ylacetate + Nicotinamide adenine dinucleotide - reduced | cytoplasm | 1.2.1.3 | PSTU_RS0109410 or PSTU_RS0105790 or PSTU_RS0100295 or PSTU_RS0115060 | -
INHINDH: iad[c] amidohydrolase | Water + Indole-3-acetamide -> indole-3-acetate + Ammonium | cytoplasm | 3.5.1.4 | PSTU_RS0110850 | -

Genes: 1109445.3.1166_2.peg, 1109445.3.3655_1.peg, PSTU_RS0104050, PSTU_RS0104060, 1109445.3.3656_15.peg, PSTU_RS0119115, 1109445.3.2545_11.peg, 1109445.3.3657_9.peg, 1109445.3.2996_7.peg, 1109445.3.2997_8.peg, PSTU_RS0109410, PSTU_RS0105790, PSTU_RS0100295, PSTU_RS0115060, PSTU_RS0110850, PSTU_RS0104045, 1109445.3.1541_5.peg, 1109445.3.1542_4.peg, 1109445.3.2994_6.peg, PSTU_RS0104055